Lactobacillus brevis strain 100D8 (Tjmoutinho/Lactobacillus): Porphyrin and chlorophyll metabolism
Organism: Levilactobacillus brevis
18 reactions and 4 genes.
The model file names no subsystems; reactions are grouped by the subsystem or pathway that their identifiers have in BiGG, VMH, KEGG or MetaCyc, so a group may be only a fragment of its pathway.

1. L-Glutamate:tRNA(Glu) ligase (AMP-forming), EC 6.1.1.17, 6.1.1.24
   ATP + L-Glutamate + tRNA-Glu → PPi + AMP + H+ + L-Glutamyl-tRNA-Glu  (cytosol)
   Genes: 1580__SBML_DOTySBML_DOT__peg_._1428 or 1580__SBML_DOTySBML_DOT__peg_._920

2. precorrin-8X methylmutase, EC 5.4.1.2, 5.4.99.60
   2 H+ + Cobalt-precorrin 8 ⇌ Cobyrinate  (cytosol)
   Genes: 1580__SBML_DOTySBML_DOT__peg_._411

3. Precorrin 8X 11,12-methylmutase, EC 5.4.1.2, 5.4.99.61
   3 H+ + Precorrin 8 ⇌ Hydrogenobyrinate  (cytosol)
   Genes: 1580__SBML_DOTySBML_DOT__peg_._411

4. Fe(II):oxygen oxidoreductase, EC 1.16.3.1
   2 H2O + 4 fe3 → O2 + 4 H+ + 4 Fe2+  (cytosol)

5. S-Adenosyl-L-methionine:uroporphyrin-III C-methyltransferase, EC 4.99.1.4
   Sirohydrochlorin + Fe2+ → 2 H+ + Siroheme  (cytosol)

6. Nicotinate-nucleotide:dimethylbenzimidazole phospho-D-ribosyltransferase, EC 2.4.2.21
   Nicotinate ribonucleotide + Dimethylbenzimidazole → H+ + Niacin + alpha-Ribazole 5'-phosphate  (cytosol)

7. alpha-ribazole 5-phosphate phosphatase, EC 3.1.3.73
   H2O + alpha-Ribazole 5'-phosphate → Phosphate + alpha-Ribazole  (cytosol)

8. Adenosylcobalamin 5'-phosphate synthase, EC 2.7.8.26
   alpha-Ribazole + Adenosylcobinamide-GDP → H+ + GMP + Calomide  (cytosol)

9. protoheme ferro-lyase (protoporphyrin-forming), EC 4.99.1.1
   Heme + 2 H+ → Protoporphyrin + Fe2+  (cytosol)

10. Protoporphyrinogen-IX:oxygen oxidoreductase, EC 1.3.3.4
   6 H2O + 2 Protoporphyrin → 3 O2 + 2 ProtoporphyrinogenIX  (cytosol)

11. Coproporphyrinogen:oxygen oxidoreductase(decarboxylating), EC 1.3.3.3
   2 H2O + 2 CO2 + ProtoporphyrinogenIX → O2 + 2 H+ + CoproporphyrinogenIII  (cytosol)

12. Uroporphyrinogen-III carboxy-lyase, EC 4.1.1.37
   4 CO2 + CoproporphyrinogenIII → 4 H+ + UroporphyrinogenIII  (cytosol)

13. S-Adenosyl-L-methionine:uroporphyrin-III C-methyltransferase, EC 2.1.1.107
   2 S-Adenosyl-L-methionine + UroporphyrinogenIII → 2 S-Adenosyl-homocysteine + H+ + Precorrin 2  (cytosol)

14. S-Adenosyl-L-methionine:uroporphyrin-III C-methyltransferase, EC 1.3.1.76
   NAD + Precorrin 2 → NADH + 2 H+ + Sirohydrochlorin  (cytosol)

15. ATP:cobinamide Cobeta-adenosyltransferase, EC 2.5.1.17
   ATP + H+ + Cobinamide → Triphosphate + Adenosyl cobinamide  (cytosol)

16. Adenosyl cobinamide kinase, EC 2.7.1.156
   ATP + Adenosyl cobinamide ⇌ ADP + H+ + Adenosyl cobinamide phosphate  (cytosol)
   Genes: 1580__SBML_DOTySBML_DOT__peg_._241

17. rxn04413, EC 2.7.1.156
   GTP + Adenosyl cobinamide ⇌ GDP + H+ + Adenosyl cobinamide phosphate  (cytosol)
   Genes: 1580__SBML_DOTySBML_DOT__peg_._241

18. Adenosyl cobinamide phosphate guanyltransferase, EC 2.7.7.62
   GTP + Adenosyl cobinamide phosphate → PPi + H+ + Adenosylcobinamide-GDP  (cytosol)